A KEGG organism pathway
Organism: Halomonas sp. M1 (Prokaryotes > Bacteria > other Gammaproteobacteria > Halomonas)
The steps and any description are KEGG's general ones. This genome's genes are matched to them by orthology.
Only part of this genome's gene assignments is listed here.

Genes:
* pnp (P8S55_13080): polyribonucleotide nucleotidyltransferase [K00962; EC 2.7.7.8]
* ruvC (P8S55_02215): crossover junction endodeoxyribonuclease RuvC [K01159; EC 3.1.21.10]
* dnaB (P8S55_16355): replicative DNA helicase [K02314; EC 5.6.2.3]
* dnaG (P8S55_15555): DNA primase [K02316; EC 2.7.7.101]
* polA (P8S55_08190): DNA polymerase I [K02335; EC 2.7.7.7]
* dnaE (P8S55_14035): DNA polymerase III subunit alpha [K02337; EC 2.7.7.7]
* dnaN (P8S55_11355): DNA polymerase III subunit beta [K02338; EC 2.7.7.7]
* holA (P8S55_00920): DNA polymerase III subunit delta [K02340; EC 2.7.7.7]
* dnaX (P8S55_16975): DNA polymerase III subunit gamma/tau [K02343; EC 2.7.7.7]
* ssb (P8S55_12040): single-strand DNA-binding protein [K03111]
* ruvA (P8S55_02210): Holliday junction branch migration protein RuvA [K03550]
* ruvB (P8S55_02205): holliday junction DNA helicase RuvB [K03551; EC 5.6.2.4]
* recA (P8S55_14950): recombination protein RecA [K03553]
* recD (P8S55_16105): exodeoxyribonuclease V alpha subunit [K03581; EC 3.1.11.5]
* recB (P8S55_16110): exodeoxyribonuclease V beta subunit [K03582; EC 3.1.11.5]
* recC (P8S55_16115): exodeoxyribonuclease V gamma subunit [K03583; EC 3.1.11.5]
* recO (P8S55_03585): DNA repair protein RecO (recombination protein O) [K03584]
* recF (P8S55_11360): DNA replication and repair protein RecF [K03629]
* recN (P8S55_12960): DNA repair protein RecN (Recombination protein N) [K03631]
* recG (P8S55_10955): ATP-dependent DNA helicase RecG [K03655; EC 5.6.2.4]
* P8S55_07875: primosomal protein N' [K04066; EC 5.6.2.4]

The pathway described above: Homologous recombination - Halomonas sp. M1
KEGG pathway hamz03440
Class: Genetic Information Processing > Replication and repair

Homologous recombination (HR) is essential for the accurate repair of DNA double-strand breaks (DSBs), potentially lethal lesions. HR takes place in the late S-G2 phase of the cell cycle and involves the generation of a single-stranded region of DNA, followed by strand invasion, formation of a Holliday junction, DNA synthesis using the intact strand as a template, branch migration and resolution. It is investigated that RecA/Rad51 family proteins play a central role. The breast cancer susceptibility protein Brca2 and the RecQ helicase BLM (Bloom syndrome mutated) are tumor suppressors that maintain genome integrity, at least in part, through HR.
